D-Glutamine and D-glutamate metabolism in Lachnospiraceae bacterium MD335
Subsystem of 1235793.0 (lanl/friendlyNets), a genome-scale metabolic model of Lachnospiraceae bacterium MD335. It holds 3 reactions and 3 genes.
The model file names no subsystems; reactions are grouped by the subsystem or pathway that their identifiers have in BiGG, VMH, KEGG or MetaCyc, so a group may be only a fragment of its pathway.

1. UDP-N-acetylmuramate:L-alanine ligase (ADP-forming) (rxn02286_c0), EC 6.3.2.8
   UDP-MurNAc + ATP + L-Alanine -> UDP-N-acetylmuramoyl-L-alanine + ADP + Phosphate + H+  (cytosol)
   Genes: EOS41687.1

2. UDP-N-acetylmuramoyl-L-alanine:D-glutamate ligase(ADP-forming) (rxn02008_c0), EC 6.3.2.9
   D-Glutamate + ATP + UDP-N-acetylmuramoyl-L-alanine -> ADP + Phosphate + H+ + UDP-N-acetylmuramoyl-L-alanyl-D-glutamate  (cytosol)
   Genes: EOS52083.1

3. glutamate racemase (rxn00193_c0), EC 5.1.1.3
   L-Glutamate <-> D-Glutamate  (cytosol)
   Genes: EOS48889.1